# Microbial metabolism in diverse environments - Synechococcus sp. CBW1107
KEGG pathway sycb01120
Organism: Synechococcus sp. CBW1107 (Prokaryotes > Bacteria > Cyanobacteriota > Synechococcus)
Projected from a reference pathway through KEGG orthologs, so not all of it need apply to this organism.
Only part of this genome's gene assignments is listed here.
Class: Pathway map

Reactions:
- Acetyl-CoA <=> Malonyl-CoA. ATP + Acetyl-CoA + HCO3- <=> ADP + Orthophosphate + Malonyl-CoA (R00742, EC 6.4.1.2). Catalysed by acetyl-CoA carboxylase, biotin carboxylase subunit: accC (I1E95_11760).
- Fumarate <=> (S)-Malate. (S)-Malate <=> Fumarate + H2O (R01082, EC 4.2.1.2). Catalysed by fumarate hydratase, class II: fumC (I1E95_01715).
- Acetate <=> Acetyl-CoA. ATP + Acetate + CoA <=> AMP + Diphosphate + Acetyl-CoA (R00235, EC 6.2.1.1). Catalysed by acetyl-CoA synthetase: acs (I1E95_02435).
- Pyruvate <=> Phosphoenolpyruvate. ATP + Pyruvate <=> ADP + Phosphoenolpyruvate (R00200, EC 2.7.1.40). Catalysed by pyruvate kinase: pyk (I1E95_13805).
- Pyruvate <=> Acetyl-CoA. Pyruvate + CoA + NAD+ <=> Acetyl-CoA + CO2 + NADH + H+ (R00209, EC 1.2.1.104). Catalysed by dihydrolipoyl dehydrogenase: lpdA (I1E95_03560).
- 2-Oxoglutarate <=> Succinyl-CoA. 2-Oxoglutarate + CoA + NAD+ <=> Succinyl-CoA + CO2 + NADH + H+ (R08549, EC 1.2.1.105). Catalysed by dihydrolipoyl dehydrogenase: lpdA.
- Urea <=> HCO3- + Ammonia. Urea + 2 H2O <=> HCO3- + 2 Ammonia (R13420, EC 3.5.1.5). Catalysed by urease subunit alpha: ureC (I1E95_08480).
- O-Phospho-L-homoserine <=> L-Threonine. O-Phospho-L-homoserine + H2O <=> L-Threonine + Orthophosphate (R01466, EC 4.2.3.1). Catalysed by threonine synthase: I1E95_01820.
